Path2Models BMID000000141610: Atrazine degradation
Organism: Yersinia pestis bv. Antiqua (strain Angola)
1 reaction and 2 genes.
The model assigns no subsystems; reactions are grouped by the KEGG pathway of their KEGG reaction, so a group may be only a fragment of its pathway. Arrows are two-way because the pipeline did not curate directions.

reaction | equation | compartment | EC | gene rule | PMID
Urea amidohydrolase | 2 H(+) + urea + H2O <=> CO(2) + 2 NH4(+) | intracellular | 3.5.1.5 | YpAngola_A3555 or YpAngola_A3556 | -

Genes: YpAngola_A3555, YpAngola_A3556